One subsystem of AGORA2 Streptococcus agalactiae GB00864, a genome-scale metabolic model of Streptococcus agalactiae GB00864, version 2.01: 465 reactions and 128 genes (part 3 of 3).

305. beta-glucuronidase reaction product export Norverapamil
   Norverapamil [cytosol] → Norverapamil [extracellular space]

306. Glucuronate transport in via proton symport N-Hydroxylated Phenacetin Glucuronide
   N-Hydroxylated Phenacetin Glucuronide [extracellular space] + proton [extracellular space] → N-Hydroxylated Phenacetin Glucuronide [cytosol] + proton [cytosol]

307. beta-glucuronidase reaction product export N-Hydroxylated Phenacetin
   N-Hydroxylated Phenacetin [cytosol] → N-Hydroxylated Phenacetin [extracellular space]

308. O2 transport in via diffusion
   O2 [extracellular space] → O2 [cytosol]

309. Glucuronate transport in via proton symport O-Desmethylepigalantamine Glucuronide
   proton [extracellular space] + O-Desmethylepigalantamine Glucuronide [extracellular space] → proton [cytosol] + O-Desmethylepigalantamine Glucuronide [cytosol]

310. beta-glucuronidase reaction product export O-Desmethylepigalantamine
   O-Desmethylepigalantamine [cytosol] → O-Desmethylepigalantamine [extracellular space]

311. Glucuronate transport in via proton symport O-Desmethylgalantamine Glucuronide
   proton [extracellular space] + O-Desmethylgalantamine Glucuronide [extracellular space] → proton [cytosol] + O-Desmethylgalantamine Glucuronide [cytosol]

312. beta-glucuronidase reaction product export O-Desmethylgalantamine
   O-Desmethylgalantamine [cytosol] → O-Desmethylgalantamine [extracellular space]

313. Glucuronate transport in via proton symport Etravarine Monohydroxylated Glucuronide (M7)
   proton [extracellular space] + Etravarine Monohydroxylated Glucuronide (M7) [extracellular space] → proton [cytosol] + Etravarine Monohydroxylated Glucuronide (M7) [cytosol]

314. beta-glucuronidase reaction product export Etravarine Monohydroxylated (M1  M2  M3)
   Etravarine Monohydroxylated (M1, M2, M3) [cytosol] → Etravarine Monohydroxylated (M1, M2, M3) [extracellular space]

315. Glucuronate transport in via proton symport Phenobarbital O-Glucuronide
   proton [extracellular space] + Phenobarbital O-Glucuronide [extracellular space] → proton [cytosol] + Phenobarbital O-Glucuronide [cytosol]

316. beta-glucuronidase reaction product export P-Hydroxyphenobarbital
   P-Hydroxyphenobarbital [cytosol] → P-Hydroxyphenobarbital [extracellular space]

317. L-phenylalanine reversible transport via proton symport
   proton [extracellular space] + L-phenylalanine [extracellular space] ⇌ proton [cytosol] + L-phenylalanine [cytosol]

318. Glucuronate transport in via proton symport 3-(3-Hydroxyphenyl)Propionate Glucuronide
   proton [extracellular space] + 3-(3-Hydroxyphenyl)Propionate Glucuronide [extracellular space] → proton [cytosol] + 3-(3-Hydroxyphenyl)Propionate Glucuronide [cytosol]

319. beta-glucuronidase reaction product export 3-(3-hydroxyphenyl)propionate
   p-hydroxyphenylpropionic acid [cytosol] → p-hydroxyphenylpropionic acid [extracellular space]

320. Glucuronate transport in via proton symport Phenacetin Glucuronide
   proton [extracellular space] + Phenacetin Glucuronide [extracellular space] → proton [cytosol] + Phenacetin Glucuronide [cytosol]

321. phosphate transport via ABC system, EC 3.6.3.27
   ATP [cytosol] + Water [cytosol] + hydrogenphosphate [extracellular space] → ADP [cytosol] + proton [cytosol] + 2 hydrogenphosphate [cytosol]
   Genes: (SAG0340_RS111740 or SAG0340_RS112480 or SAG0340_RS111745) and (SAG0340_RS111735 or SAG0340_RS112475) and (SAG0340_RS112470 or SAG0340_RS111730) and (SAG0340_RS112465 or SAG0340_RS111725)

322. Pantothenate transport via ECF transporter
   ATP [cytosol] + Water [cytosol] + (R)-Pantothenate [extracellular space] → ADP [cytosol] + proton [cytosol] + hydrogenphosphate [cytosol] + (R)-Pantothenate [cytosol]

323. Glucuronate transport in via proton symport Probenecid Acyl Beta-D-Glucuronide
   proton [extracellular space] + Probenecid Acyl Beta-D-Glucuronide [extracellular space] → proton [cytosol] + Probenecid Acyl Beta-D-Glucuronide [cytosol]

324. beta-glucuronidase reaction product export Probenecid
   Probenecid [cytosol] → Probenecid [extracellular space]

325. Glucuronate transport in via proton symport Prontosil Glucuronide
   proton [extracellular space] + Prontosil Glucuronide [extracellular space] → proton [cytosol] + Prontosil Glucuronide [cytosol]

326. beta-glucuronidase reaction product export Prontosil
   Prontosil [cytosol] → Prontosil [extracellular space]

327. Glucuronate transport in via proton symport Propranolol Glucuronide
   proton [extracellular space] + Propranolol Glucuronide [extracellular space] → proton [cytosol] + Propranolol Glucuronide [cytosol]

328. beta-glucuronidase reaction product export Propranolol
   Propranolol [cytosol] → Propranolol [extracellular space]

329. L-proline transport via ABC system
   ATP [cytosol] + Water [cytosol] + L-proline [extracellular space] → ADP [cytosol] + proton [cytosol] + hydrogenphosphate [cytosol] + L-proline [cytosol]
   Genes: SAG0340_RS118985 or SAG0340_RS0110545

330. Glucuronate transport in via proton symport Paroxetine Mii Glucuronide
   proton [extracellular space] + Paroxetine Mii Glucuronide [extracellular space] → proton [cytosol] + Paroxetine Mii Glucuronide [cytosol]

331. beta-glucuronidase reaction product export Paroxetine Mii
   Paroxetine Mii [cytosol] → Paroxetine Mii [extracellular space]

332. Glucuronate transport in via proton symport Paroxetine Mi Glucuronide
   proton [extracellular space] + Paroxetine Mi Glucuronide [extracellular space] → proton [cytosol] + Paroxetine Mi Glucuronide [cytosol]

333. beta-glucuronidase reaction product export Paroxetine Mi
   Paroxetine Mi [cytosol] → Paroxetine Mi [extracellular space]

334. Putrescine-ABC transport, EC 3.6.3.31
   ATP [cytosol] + Water [cytosol] + Putrescine [extracellular space] → ADP [cytosol] + proton [cytosol] + hydrogenphosphate [cytosol] + Putrescine [cytosol]
   Genes: unknown genes and SAG0340_RS111215 and SAG0340_RS111205 and SAG0340_RS111200 and SAG0340_RS111210 and unknown gene

335. Glucuronate transport in via proton symport pitavastatin-glucuronide
   proton [extracellular space] + pitavastatin-glucuronide [extracellular space] → proton [cytosol] + pitavastatin-glucuronide [cytosol]

336. beta-glucuronidase reaction product export pitavastatin
   pitavastatin [cytosol] → pitavastatin [extracellular space]

337. Glucuronate transport in via proton symport pravastatin glucuronide
   proton [extracellular space] + pravastatin glucuronide [extracellular space] → proton [cytosol] + pravastatin glucuronide [cytosol]

338. beta-glucuronidase reaction product export pravastatin
   pravastatin [cytosol] → pravastatin [extracellular space]

339. Ubiquinone-8 uptake via ABC transporter
   ATP [cytosol] + Water [cytosol] + Ubiquinone-8 [extracellular space] → ADP [cytosol] + proton [cytosol] + hydrogenphosphate [cytosol] + Ubiquinone-8 [cytosol]

340. Glucuronate transport in via proton symport Lactam N-Glucuronide Of R406
   proton [extracellular space] + Lactam N-Glucuronide Of R406 [extracellular space] → proton [cytosol] + Lactam N-Glucuronide Of R406 [cytosol]

341. beta-glucuronidase reaction product export R406
   R406 [cytosol] → R406 [extracellular space]

342. Glucuronate transport in via proton symport Glucuronide R529
   proton [extracellular space] + Glucuronide R529 [extracellular space] → proton [cytosol] + Glucuronide R529 [cytosol]

343. beta-glucuronidase reaction product export R529
   R529 [cytosol] → R529 [extracellular space]

344. beta-glucuronidase reaction product export regorafenib
   Regorafenib [cytosol] → Regorafenib [extracellular space]

345. Glucuronate transport in via proton symport Repaglinide Acyl-Beta-D-Glucuronide
   proton [extracellular space] + Repaglinide Acyl-Beta-D-Glucuronide [extracellular space] → proton [cytosol] + Repaglinide Acyl-Beta-D-Glucuronide [cytosol]

346. beta-glucuronidase reaction product export Repaglinide
   Repaglinide [cytosol] → Repaglinide [extracellular space]

347. riboflavin transport in via proton symport reversible
   proton [extracellular space] + Riboflavin [extracellular space] ⇌ proton [cytosol] + Riboflavin [cytosol]
   Genes: SAG0340_RS120105

348. Glucuronate transport in via proton symport SKF 104557 Carbamyl Glucuronide
   proton [extracellular space] + SKF 104557 Carbamyl Glucuronide [extracellular space] → proton [cytosol] + SKF 104557 Carbamyl Glucuronide [cytosol]

349. beta-glucuronidase reaction product export SKF 104557  (N-Despropyl Ropinirole)
   SKF 104557 (N-Despropyl Ropinirole) [cytosol] → SKF 104557 (N-Despropyl Ropinirole) [extracellular space]

350. Glucuronate transport in via proton symport SKF 96990 Glucuronide
   proton [extracellular space] + SKF 96990 Glucuronide [extracellular space] → proton [cytosol] + SKF 96990 Glucuronide [cytosol]

351. beta-glucuronidase reaction product export SKF 96990
   SKF 96990 [cytosol] → SKF 96990 [extracellular space]

352. Glucuronate transport in via proton symport SKF 89124 Glucuronide
   proton [extracellular space] + SKF 89124 Glucuronide [extracellular space] → proton [cytosol] + SKF 89124 Glucuronide [cytosol]

353. beta-glucuronidase reaction product export Hydroxy Ropinirole
   Hydroxy Ropinirole [cytosol] → Hydroxy Ropinirole [extracellular space]

354. Glucuronate transport in via proton symport rosuvastatin-glucuronide
   proton [extracellular space] + rosuvastatin-glucuronide [extracellular space] → proton [cytosol] + rosuvastatin-glucuronide [cytosol]

355. beta-glucuronidase reaction product export rosuvastatin
   rosuvastatin [cytosol] → rosuvastatin [extracellular space]

356. Glucuronate transport in via proton symport R-6-Hydroxywarfarin Glucuronate
   R-6-Hydroxywarfarin Glucuronate [extracellular space] + proton [extracellular space] → R-6-Hydroxywarfarin Glucuronate [cytosol] + proton [cytosol]

357. beta-glucuronidase reaction product export R-6-Hydroxywarfarin
   R-6-Hydroxywarfarin [cytosol] → R-6-Hydroxywarfarin [extracellular space]

358. Glucuronate transport in via proton symport R-7-Hydroxy Warfarin Glucuronate
   R-7-Hydroxy Warfarin Glucuronate [extracellular space] + proton [extracellular space] → R-7-Hydroxy Warfarin Glucuronate [cytosol] + proton [cytosol]

359. beta-glucuronidase reaction product export R-7-Hydroxywarfarin
   R-7-Hydroxywarfarin [cytosol] → R-7-Hydroxywarfarin [extracellular space]

360. Glucuronate transport in via proton symport R-8-Hydroxywarfarin Glucuronate
   R-8-Hydroxywarfarin Glucuronate [extracellular space] + proton [extracellular space] → R-8-Hydroxywarfarin Glucuronate [cytosol] + proton [cytosol]

361. beta-glucuronidase reaction product export R-8-Hydroxywarfarin
   R-8-Hydroxywarfarin [cytosol] → R-8-Hydroxywarfarin [extracellular space]

362. salicin transport via PEP:Pyr PTS
   Phosphoenolpyruvate [cytosol] + Salicin [extracellular space] → Pyruvate [cytosol] + Salicin 6-phosphate [cytosol]
   Genes: (SAG0340_RS116155 or SAG0340_RS115985) and unknown gene and (SAG0340_RS115985 or SAG0340_RS116155) and (SAG0340_RS115985 or SAG0340_RS116155) and SAG0340_RS115845

363. D sorbitol transport via PEPPyr PTS
   Phosphoenolpyruvate [cytosol] + D-glucitol [extracellular space] → Pyruvate [cytosol] + D-Sorbitol 6-phosphate [cytosol]
   Genes: unknown genes and SAG0340_RS115845

364. beta-glucuronidase reaction product export Sb-611855 (Intermediate Of M3)
   Sb-611855 (Intermediate Of M3) [cytosol] → Sb-611855 (Intermediate Of M3) [extracellular space]

365. beta-glucuronidase reaction product export Sb_Y (Intermediate Of M4)
   Sb_Y (Intermediate Of M4) [cytosol] → Sb_Y (Intermediate Of M4) [extracellular space]

366. Glucuronate transport in via proton symport SCH 488128
   proton [extracellular space] + SCH 488128 [extracellular space] → proton [cytosol] + SCH 488128 [cytosol]

367. Glucuronate transport in via proton symport SCH 57871 Glucuronide
   proton [extracellular space] + SCH 57871 Glucuronide [extracellular space] → proton [cytosol] + SCH 57871 Glucuronide [cytosol]

368. beta-glucuronidase reaction product export SCH 57871
   SCH 57871 [cytosol] → SCH 57871 [extracellular space]

369. L-serine reversible transport via proton symport
   proton [extracellular space] + L-serine [extracellular space] ⇌ proton [cytosol] + L-serine [cytosol]

370. Glucuronate transport in via proton symport Nw 1689 Acyl Glucuronide
   proton [extracellular space] + Nw 1689 Acyl Glucuronide [extracellular space] → proton [cytosol] + Nw 1689 Acyl Glucuronide [cytosol]

371. beta-glucuronidase reaction product export Nw 1689 (N-Dealkylated Safinamide)
   Nw 1689 (N-Dealkylated Safinamide) [cytosol] → Nw 1689 (N-Dealkylated Safinamide) [extracellular space]

372. Glucuronate transport in via proton symport Sulfathiazole Glucuronide
   proton [extracellular space] + Sulfathiazole Glucuronide [extracellular space] → proton [cytosol] + Sulfathiazole Glucuronide [cytosol]

373. beta-glucuronidase reaction product export Sulfathiazole
   Sulfathiazole [cytosol] → Sulfathiazole [extracellular space]

374. Glucuronate transport in via proton symport simvastatin-acyl-glucuronide
   proton [extracellular space] + simvastatin-acyl-glucuronide [extracellular space] → proton [cytosol] + simvastatin-acyl-glucuronide [cytosol]

375. Glucuronate transport in via proton symport 2-Sulfamoylacetylphenol Glucuronide
   proton [extracellular space] + 2-Sulfamoylacetylphenol Glucuronide [extracellular space] → proton [cytosol] + 2-Sulfamoylacetylphenol Glucuronide [cytosol]

376. beta-glucuronidase reaction product export 2-Sulfamoylacetylphenol
   2-Sulfamoylacetylphenol [cytosol] → 2-Sulfamoylacetylphenol [extracellular space]

377. beta-glucuronidase reaction product export simvastatin dihydroxy acid form
   simvastatin dihydroxy acid form [cytosol] → simvastatin dihydroxy acid form [extracellular space]

378. Glucuronate transport in via proton symport SN38 glucuronide
   proton [extracellular space] + SN38 glucuronide [extracellular space] → proton [cytosol] + SN38 glucuronide [cytosol]

379. beta-glucuronidase reaction product export SN-38 (active metabolite of irinotecan)
   SN-38 [cytosol] → SN-38 [extracellular space]

380. sulfate transport in via proton symport
   proton [extracellular space] + sulfate [extracellular space] ⇌ proton [cytosol] + sulfate [cytosol]

381. spermidine transport via ABC system, EC 3.6.3.31
   ATP [cytosol] + Water [cytosol] + Spermidine [extracellular space] → ADP [cytosol] + proton [cytosol] + hydrogenphosphate [cytosol] + Spermidine [cytosol]
   Genes: unknown gene and SAG0340_RS111205 and unknown gene and SAG0340_RS111215 and unknown gene and SAG0340_RS111210 and SAG0340_RS111200

382. Glucuronate transport in via proton symport Sulfinpyrazone Glucuronide
   proton [extracellular space] + Sulfinpyrazone Glucuronide [extracellular space] → proton [cytosol] + Sulfinpyrazone Glucuronide [cytosol]

383. Glucuronate transport in via proton symport Sulfinpyrazone Sulfone Glucuronide
   proton [extracellular space] + Sulfinpyrazone Sulfone Glucuronide [extracellular space] → proton [cytosol] + Sulfinpyrazone Sulfone Glucuronide [cytosol]

384. beta-glucuronidase reaction product export Sulfinpyrazone Sulfone
   Sulfinpyrazone Sulfone [cytosol] → Sulfinpyrazone Sulfone [extracellular space]

385. beta-glucuronidase reaction product export Sulfinpyrazone
   Sulfinpyrazone [cytosol] → Sulfinpyrazone [extracellular space]

386. Glucuronate transport in via proton symport Sitagliptin M3 (Ether Glucuronide Conjugate Of A Hydroxylated Derivative)
   proton [extracellular space] + Sitagliptin M3 (Ether Glucuronide Conjugate Of A Hydroxylated Derivative) [extracellular space] → proton [cytosol] + Sitagliptin M3 (Ether Glucuronide Conjugate Of A Hydroxylated Derivative) [cytosol]

387. Glucuronate transport in via proton symport Sitagliptin M4 (N-Carbomyl Glucuronide Conjugate)
   proton [extracellular space] + Sitagliptin M4 (N-Carbomyl Glucuronide Conjugate) [extracellular space] → proton [cytosol] + Sitagliptin M4 (N-Carbomyl Glucuronide Conjugate) [cytosol]

388. beta-glucuronidase reaction product export Sitagliptin
   Sitagliptin [cytosol] → Sitagliptin [extracellular space]

389. Succinate transport via diffusion
   Succinate [cytosol] ⇌ Succinate [extracellular space]

390. sucrose transport via PEP:Pyr PTS, EC 2.7.1.69
   Phosphoenolpyruvate [cytosol] + Sucrose [extracellular space] → Pyruvate [cytosol] + Sucrose 6-phosphate [cytosol]
   Genes: unknown gene and SAG0340_RS119390 and SAG0340_RS115845 and SAG0340_RS119390

391. Glucuronate transport in via proton symport S-4-Hydroxywarfarin Glucuronate
   S-4-Hydroxywarfarin Glucuronate [extracellular space] + proton [extracellular space] → S-4-Hydroxywarfarin Glucuronate [cytosol] + proton [cytosol]

392. beta-glucuronidase reaction product export S-4-Hydroxywarfarin
   S-4-Hydroxywarfarin [cytosol] → S-4-Hydroxywarfarin [extracellular space]

393. Glucuronate transport in via proton symport S-6-Hydroxywarfarin Glucuronate
   S-6-Hydroxywarfarin Glucuronate [extracellular space] + proton [extracellular space] → S-6-Hydroxywarfarin Glucuronate [cytosol] + proton [cytosol]

394. beta-glucuronidase reaction product export S-6-Hydroxywarfarin
   S-6-Hydroxywarfarin [cytosol] → S-6-Hydroxywarfarin [extracellular space]

395. Glucuronate transport in via proton symport N-(2-Methyl-3-Chlorophenyl)-Anthranilic Acid
   proton [extracellular space] + N-(2-Methyl-3-Chlorophenyl)-Anthranilic Acid [extracellular space] → proton [cytosol] + N-(2-Methyl-3-Chlorophenyl)-Anthranilic Acid [cytosol]

396. Glucuronate transport in via proton symport Troglitazone Glucuronide
   proton [extracellular space] + Troglitazone Glucuronide [extracellular space] → proton [cytosol] + Troglitazone Glucuronide [cytosol]

397. beta-glucuronidase reaction product export Troglitazone
   Troglitazone [cytosol] → Troglitazone [extracellular space]

398. thiamine transport via ABC system
   ATP [cytosol] + Water [cytosol] + Thiamin [extracellular space] → ADP [cytosol] + proton [cytosol] + hydrogenphosphate [cytosol] + Thiamin [cytosol]
   Genes: 1154931.3.1028.peg

399. L-threonine reversible transport via proton symport
   proton [extracellular space] + L-threonine [extracellular space] ⇌ proton [cytosol] + L-threonine [cytosol]

400. beta-glucuronidase reaction product export thiomethyl-sulphoxide-conjugate-acetaminophen
   thiomethyl-sulphoxide-conjugate-acetaminophen [cytosol] → thiomethyl-sulphoxide-conjugate-acetaminophen [extracellular space]

401. beta-glucuronidase reaction product export Tolfenamic Acid 1A
   Tolfenamic Acid 1A [cytosol] → Tolfenamic Acid 1A [extracellular space]

402. beta-glucuronidase reaction product export Tolfenamic Acid 1B
   Tolfenamic Acid 1B [cytosol] → Tolfenamic Acid 1B [extracellular space]

403. beta-glucuronidase reaction product export Tolfenamic Acid 1X
   Tolfenamic Acid 1X [cytosol] → Tolfenamic Acid 1X [extracellular space]

404. beta-glucuronidase reaction product export Tolfenamic Acid 2A
   Tolfenamic Acid 2A [cytosol] → Tolfenamic Acid 2A [extracellular space]

405. beta-glucuronidase reaction product export Tolfenamic Acid 2
   Tolfenamic Acid 2 [cytosol] → Tolfenamic Acid 2 [extracellular space]

406. beta-glucuronidase reaction product export Tolfenamic Acid 3
   Tolfenamic Acid 3 [cytosol] → Tolfenamic Acid 3 [extracellular space]

407. beta-glucuronidase reaction product export Tolfenamic Acid 4
   Tolfenamic Acid 4 [cytosol] → Tolfenamic Acid 4 [extracellular space]

408. Glucuronate transport in via proton symport N-(2-Hydroxymethyl-3-Chlorophenyl)-Anthranilic Acid
   proton [extracellular space] + N-(2-Hydroxymethyl-3-Chlorophenyl)-Anthranilic Acid [extracellular space] → proton [cytosol] + N-(2-Hydroxymethyl-3-Chlorophenyl)-Anthranilic Acid [cytosol]

409. Glucuronate transport in via proton symport N-(2-Hydroxymethyl-3-Chloro-4-Hydroxyphenyl)-Anthranilic Acid
   proton [extracellular space] + N-(2-Hydroxymethyl-3-Chloro-4-Hydroxyphenyl)-Anthranilic Acid [extracellular space] → proton [cytosol] + N-(2-Hydroxymethyl-3-Chloro-4-Hydroxyphenyl)-Anthranilic Acid [cytosol]

410. Glucuronate transport in via proton symport N-(2-Formyl-3-Chlorophenyl) Anthranilic Acid
   proton [extracellular space] + N-(2-Formyl-3-Chlorophenyl) Anthranilic Acid [extracellular space] → proton [cytosol] + N-(2-Formyl-3-Chlorophenyl) Anthranilic Acid [cytosol]

411. Glucuronate transport in via proton symport Tolfenamic Acid M4A
   proton [extracellular space] + Tolfenamic Acid M4A [extracellular space] → proton [cytosol] + Tolfenamic Acid M4A [cytosol]

412. Glucuronate transport in via proton symport N-(2-Methyl-3- Chloro-4-Hydroxyphenyl)-Anthranilic Acid
   proton [extracellular space] + N-(2-Methyl-3- Chloro-4-Hydroxyphenyl)-Anthranilic Acid [extracellular space] → proton [cytosol] + N-(2-Methyl-3- Chloro-4-Hydroxyphenyl)-Anthranilic Acid [cytosol]

413. Glucuronate transport in via proton symport Tolfenamic Acid M5A
   proton [extracellular space] + Tolfenamic Acid M5A [extracellular space] → proton [cytosol] + Tolfenamic Acid M5A [cytosol]

414. Glucuronate transport in via proton symport Tolfenamic Acid M5B
   proton [extracellular space] + Tolfenamic Acid M5B [extracellular space] → proton [cytosol] + Tolfenamic Acid M5B [cytosol]

415. Glucuronate transport in via proton symport N-(2-Carboxy-3-Chlorophenyl)-Anthranilic Acid
   proton [extracellular space] + N-(2-Carboxy-3-Chlorophenyl)-Anthranilic Acid [extracellular space] → proton [cytosol] + N-(2-Carboxy-3-Chlorophenyl)-Anthranilic Acid [cytosol]

416. Glucuronate transport in via proton symport N-(2-Methyl-3-Chloro-4-Metoxyphenyl)-Anthranilic Acid
   proton [extracellular space] + N-(2-Methyl-3-Chloro-4-Metoxyphenyl)-Anthranilic Acid [extracellular space] → proton [cytosol] + N-(2-Methyl-3-Chloro-4-Metoxyphenyl)-Anthranilic Acid [cytosol]

417. beta-glucuronidase reaction product export Tolfenamic Acid
   Tolfenamic Acid [cytosol] → Tolfenamic Acid [extracellular space]

418. Glucuronate transport in via proton symport Telmisartan Glucuronide
   proton [extracellular space] + Telmisartan Glucuronide [extracellular space] → proton [cytosol] + Telmisartan Glucuronide [cytosol]

419. beta-glucuronidase reaction product export Telmisartan
   Telmisartan [cytosol] → Telmisartan [extracellular space]

420. beta-glucuronidase reaction product export thiomethyl-conjugate-acetaminophen
   thiomethyl-conjugate-acetaminophen [cytosol] → thiomethyl-conjugate-acetaminophen [extracellular space]

421. Glucuronate transport in via proton symport Tolcapone N-Acetyl Amino Glucuronide
   proton [extracellular space] + Tolcapone N-Acetyl Amino Glucuronide [extracellular space] → proton [cytosol] + Tolcapone N-Acetyl Amino Glucuronide [cytosol]

422. beta-glucuronidase reaction product export Tolcapone N-Acetyl Amino Metabolite
   Tolcapone N-Acetyl Amino Metabolite [cytosol] → Tolcapone N-Acetyl Amino Metabolite [extracellular space]

423. Glucuronate transport in via proton symport Tolcapone Amine Glucuronide
   proton [extracellular space] + Tolcapone Amine Glucuronide [extracellular space] → proton [cytosol] + Tolcapone Amine Glucuronide [cytosol]

424. beta-glucuronidase reaction product export Tolcapone Amine Derivative
   Tolcapone Amine Derivative [cytosol] → Tolcapone Amine Derivative [extracellular space]

425. Glucuronate transport in via proton symport Tolcapone 3-Beta-D-Glucuronide
   proton [extracellular space] + Tolcapone 3-Beta-D-Glucuronide [extracellular space] → proton [cytosol] + Tolcapone 3-Beta-D-Glucuronide [cytosol]

426. beta-glucuronidase reaction product export Tolcapone?è
   Tolcapone [cytosol] → Tolcapone [extracellular space]

427. beta-glucuronidase reaction product export Tempol Hydroxylamine
   Tempol Hydroxylamine [cytosol] → Tempol Hydroxylamine [extracellular space]

428. Glucuronate transport in via proton symport Tempol 1-O-Glucuronide And 4-O-Glucoside
   proton [extracellular space] + Tempol 1-O-Glucuronide And 4-O-Glucoside [extracellular space] → proton [cytosol] + Tempol 1-O-Glucuronide And 4-O-Glucoside [cytosol]

429. Glucuronate transport in via proton symport Tempol 4-O-Glucuronide
   proton [extracellular space] + Tempol 4-O-Glucuronide [extracellular space] → proton [cytosol] + Tempol 4-O-Glucuronide [cytosol]

430. beta-glucuronidase reaction product export Tempol 4-O-Glucoside
   Tempol 4-O-Glucoside [cytosol] → Tempol 4-O-Glucoside [extracellular space]

431. trehalose transport via PEP:Pyr PTS, EC 2.7.1.69
   Phosphoenolpyruvate [cytosol] + Trehalose [extracellular space] → Pyruvate [cytosol] + alpha,alpha-Trehalose 6-phosphate [cytosol]
   Genes: SAG0340_RS117020 and unknown gene and SAG0340_RS117020 and SAG0340_RS115845

432. L-tryptophan reversible transport via proton symport
   proton [extracellular space] + L-tryptophan [extracellular space] ⇌ proton [cytosol] + L-tryptophan [cytosol]

433. Glucuronate transport in via proton symport thiomethyl-sulphoxide-acetaminophen-glucuronide
   proton [extracellular space] + thiomethyl-sulphoxide-acetaminophen-glucuronide [extracellular space] → proton [cytosol] + thiomethyl-sulphoxide-acetaminophen-glucuronide [cytosol]

434. L-tyrosine reversible transport via proton symport
   proton [extracellular space] + L-tyrosine [extracellular space] ⇌ proton [cytosol] + L-tyrosine [cytosol]

435. uracil transport in via proton symport
   proton [extracellular space] + uracil [extracellular space] → proton [cytosol] + uracil [cytosol]
   Genes: SAG0340_RS111060 or WP_000174081.1

436. L-valine transport via ABC system
   ATP [cytosol] + Water [cytosol] + L-valine [extracellular space] → ADP [cytosol] + proton [cytosol] + hydrogenphosphate [cytosol] + L-valine [cytosol]
   Genes: 1154931.3.1265_24.peg or 1154931.3.1266_25.peg or 1154931.3.1267_26.peg or 1154931.3.1268_23.peg or 1154931.3.1269_22.peg

437. L-valine reversible transport via proton symport
   proton [extracellular space] + L-valine [extracellular space] ⇌ proton [cytosol] + L-valine [cytosol]
   Genes: SAG0340_RS116585 or SAG0340_RS119135

438. L-Valine Transport in via Sodium Symport
   Sodium [extracellular space] + L-valine [extracellular space] → Sodium [cytosol] + L-valine [cytosol]
   Genes: 1154931.3.334_27.peg

439. xanthine transport in via proton symport
   proton [extracellular space] + Xanthine [extracellular space] → proton [cytosol] + Xanthine [cytosol]
   Genes: 1154931.3.1925.peg

440. Major Facilitator(MFS) TCDB:2.A.1.14.6
   Chloride [extracellular space] ⇌ Chloride [cytosol]
   Genes: SAG0340_RS118485 or SAG0340_RS110850

441. 7-Aminoclonazepam transport, reversible, hypothetical reaction
   7-Aminoclonazepam [extracellular space] ⇌ 7-Aminoclonazepam [cytosol]

442. 7-Amino Nitrozepam transport, reversible, hypothetical reaction
   7-Amino Nitrozepam [extracellular space] ⇌ 7-Amino Nitrozepam [cytosol]

443. Clonazepam transport, reversible, hypothetical reaction
   Clonazepam [extracellular space] ⇌ Clonazepam [cytosol]

444. Transport of 1,4-Dihydroxy-2-naphthoate, hypothetical reaction
   1,4-Dihydroxy-2-naphthoate [extracellular space] ⇌ 1,4-Dihydroxy-2-naphthoate [cytosol]

445. Nitrosochloramphenicol transport, reversible, hypothetical reaction
   Nitrosochloramphenicol [extracellular space] ⇌ Nitrosochloramphenicol [cytosol]

446. Nitrazepam transport, reversible, hypothetical reaction
   Nitrazepam, Benzalin, Neozepam [extracellular space] ⇌ Nitrazepam, Benzalin, Neozepam [cytosol]

447. cadmium transport out via antiport, reversible
   Cadmium [cytosol] + proton [extracellular space] + potassium [extracellular space] ⇌ Cadmium [extracellular space] + proton [cytosol] + potassium [cytosol]
   Genes: SAG0340_RS119575

448. potassium transport via uniport reversible (facilitated diffusion)
   potassium [extracellular space] ⇌ potassium [cytosol]

449. potassium proton antiporter irreversible
   proton [extracellular space] + potassium [cytosol] → proton [cytosol] + potassium [extracellular space]
   Genes: (SAG0340_RS114460 or SAG0340_RS114645) or (SAG0340_RS114455 or SAG0340_RS114650)

450. Zinc transport out via antiport
   proton [extracellular space] + potassium [extracellular space] + Zinc [cytosol] ⇌ proton [cytosol] + potassium [cytosol] + Zinc [extracellular space]
   Genes: SAG0340_RS119575

451. zinc transport via ABC system, EC 3.6.3.5
   ATP [cytosol] + Water [cytosol] + Zinc [extracellular space] → ADP [cytosol] + proton [cytosol] + hydrogenphosphate [cytosol] + Zinc [cytosol]
   Genes: SAG0340_RS116840 and unknown gene and SAG0340_RS116845

452. beta-glucuronidase reaction product export Chloramphenicol
   Chloramphenicol [cytosol] → Chloramphenicol [extracellular space]

453. Chloramphenicol transport, reversible, hypothetical reaction
   Chloramphenicol [extracellular space] ⇌ Chloramphenicol [cytosol]

454. Copper transport via ABC system, EC 3.6.3.4
   ATP [cytosol] + Cu2+ [extracellular space] + Water [cytosol] → ADP [cytosol] + Cu2+ [cytosol] + proton [cytosol] + hydrogenphosphate [cytosol]
   Genes: SAG0340_RS113125

455. Copper export via ATPase, EC 3.6.3, 3.6.3.4
   ATP [cytosol] + Cu2+ [cytosol] + Water [cytosol] → ADP [cytosol] + Cu2+ [extracellular space] + proton [cytosol] + hydrogenphosphate [cytosol]
   Genes: SAG0340_RS113125

456. Glucuronate transport in via proton symport Hesperetin 3-O-Glucuronide (Aglycone Of Hesperidin)
   proton [extracellular space] + Hesperetin 3-O-Glucuronide (Aglycone Of Hesperidin) [extracellular space] → proton [cytosol] + Hesperetin 3-O-Glucuronide (Aglycone Of Hesperidin) [cytosol]

457. beta-glucuronidase reaction product export Hesperetin 3-O-Glucuronide (Aglycone Of Hesperidin)
   Hesperetin 3-O-Glucuronide (Aglycone Of Hesperidin) [cytosol] → Hesperetin 3-O-Glucuronide (Aglycone Of Hesperidin) [extracellular space]

458. Glucuronate transport in via proton symport Hesperetin 7-O-Glucuronide (Aglycone Of Hesperidin)
   proton [extracellular space] + Hesperetin 7-O-Glucuronide (Aglycone Of Hesperidin) [extracellular space] → proton [cytosol] + Hesperetin 7-O-Glucuronide (Aglycone Of Hesperidin) [cytosol]

459. beta-glucuronidase reaction product export Hesperetin 7-O-Glucuronide (Aglycone Of Hesperidin)
   Hesperetin 7-O-Glucuronide (Aglycone Of Hesperidin) [cytosol] → Hesperetin 7-O-Glucuronide (Aglycone Of Hesperidin) [extracellular space]

460. magnesium transport via ABC system, EC 3.6.3.2
   ATP [cytosol] + Water [cytosol] + magnesium [extracellular space] → ADP [cytosol] + proton [cytosol] + magnesium [cytosol] + hydrogenphosphate [cytosol]

461. magnesium transport in/out via permease (no H+)
   magnesium [cytosol] ⇌ magnesium [extracellular space]
   Genes: (QOR44_RS04195 or WP_000812121.1) or (SAG0340_RS115060 or SAG0340_RS119460)

462. D-ribose transport out via ABC system
   ATP [cytosol] + Water [cytosol] + D-ribose [cytosol] → ADP [cytosol] + proton [cytosol] + hydrogenphosphate [cytosol] + D-ribose [extracellular space]
   Genes: SAG0340_RS114735 and SAG0340_RS114730 and SAG0340_RS114740 and SAG0340_RS114745

463. D-ribose transport via ABC system, EC 3.6.3.17
   ATP [cytosol] + Water [cytosol] + D-ribose [extracellular space] → ADP [cytosol] + proton [cytosol] + hydrogenphosphate [cytosol] + D-ribose [cytosol]
   Genes: SAG0340_RS114745 and SAG0340_RS114735 and SAG0340_RS114730 and SAG0340_RS114740

464. Glucuronate transport in via proton symport N-(2-Methyl-3-Chloro-5-Hydroxyphenyl)-Anthranilic Acid
   proton [extracellular space] + N-(2-Methyl-3-Chloro-5-Hydroxyphenyl)-Anthranilic Acid [extracellular space] → proton [cytosol] + N-(2-Methyl-3-Chloro-5-Hydroxyphenyl)-Anthranilic Acid [cytosol]

465. beta-glucuronidase reaction product export N-(2-Methyl-3-Chloro-5-Hydroxyphenyl)-Anthranilic Acid
   N-(2-Methyl-3-Chloro-5-Hydroxyphenyl)-Anthranilic Acid [cytosol] → N-(2-Methyl-3-Chloro-5-Hydroxyphenyl)-Anthranilic Acid [extracellular space]

Subsystem: Transport, extracellular